De Novo Triacylglycerol Biosynthesis TG(14:0/22:2(13Z,16Z)/22:5(7Z,10Z,13Z,16Z,19Z)) (SMP0073062, PW074078)

Organism: Bos taurus
Category: Metabolic
Propagated by homology from PW017580

Summary
A triglyceride (TG, triacylglycerol, TAG, or triacylglyceride) is an ester derived from glycerol and three fatty acids. Triglycerides are the main constituents of body fat in humans and other animals, as well as vegetable fat. They are also present in the blood to enable the bidirectional transference of adipose fat and blood glucose from the liver, and are a major component of human skin oils (Wikipedia). De novo biosynthesis of triglycerides is also known as the phosphatidic acid pathway, and it is mainly associated with the liver and adipose tissue. All membrane-localized enzymes are coloured dark green in the image. First, dihydroxyacetone phosphate (or glycerone phosphate) from glycolysis is used by the cytosolic enzyme glycerol-3-phosphate dehydrogenase [NAD(+)] to synthesize sn-glycerol 3-phosphate. Second, the mitochondrial outer membrane enzyme glycerol-3-phosphate acyltransferase esterifies an acyl-group to the sn-1 position of sn-glycerol 3-phosphate to form 1-acyl-sn-glycerol 3-phosphate (lysophosphatidic acid or LPA). The next three steps are localized to the endoplasmic reticulum membrane. The enzyme 1-acyl-sn-glycerol-3-phosphate acyltransferase converts LPA into phosphatidic acid (1,2-diacyl-sn-glycerol 3-phosphate) by esterifying an acyl-group to the sn-2 position of the glycerol backbone. Next, magnesium-dependent phosphatidate phosphatase catalyzes the conversion of phosphatidic acid into diacylglycerol. Last, the enzyme diacylglycerol O-acyltransferase synthesizes triacylglycerol from diacylglycerol and a fatty acyl-CoA.

Proteins
Glycerol-3-phosphate dehydrogenase [NAD(+)], cytoplasmic (GPD1, Q5EA88); Dihydroxyacetone phosphate acyltransferase (GNPAT, A4IF87); Lipin 1 (LPIN1, E1BPE8); Diacylglycerol O-acyltransferase 1 (DGAT1, Q8MK44); 1-acyl-sn-glycerol-3-phosphate acyltransferase alpha (AGPAT1, Q95JH2)

Metabolites
Clupanodonoyl-CoA; Coenzyme A; DG(14:0/22:2(13Z,16Z)/0:0); Dihydroxyacetone phosphate; Docosadienoyl-CoA; Glycerol 3-phosphate; Hydrogen Ion; LPA(14:0/0:0); NAD; NADH; PA(14:0/22:2(13Z,16Z)); Phosphate; TG(14:0/22:2(13Z,16Z)/22:5(7Z,10Z,13Z,16Z,19Z)); Tetradecanoyl-CoA; Water

Reactions and transport
1. NADH + Dihydroxyacetone phosphate + Hydrogen Ion => NAD + Glycerol 3-phosphate; enzyme: Glycerol-3-phosphate dehydrogenase [NAD(+)], cytoplasmic (GPD1)
2. Tetradecanoyl-CoA + Glycerol 3-phosphate => Coenzyme A + LPA(14:0/0:0); enzyme: Dihydroxyacetone phosphate acyltransferase (GNPAT)
3. Transport: LPA(14:0/0:0) [Mitochondrial Outer Membrane] => LPA(14:0/0:0) [Endoplasmic Reticulum Membrane]
4. LPA(14:0/0:0) + Docosadienoyl-CoA => Coenzyme A + PA(14:0/22:2(13Z,16Z)); enzyme: 1-acyl-sn-glycerol-3-phosphate acyltransferase alpha (AGPAT1)
5. Water + PA(14:0/22:2(13Z,16Z)) => Phosphate + DG(14:0/22:2(13Z,16Z)/0:0); enzyme: Lipin 1 (LPIN1)
6. Clupanodonoyl-CoA + DG(14:0/22:2(13Z,16Z)/0:0) => Coenzyme A + TG(14:0/22:2(13Z,16Z)/22:5(7Z,10Z,13Z,16Z,19Z)); enzyme: Diacylglycerol O-acyltransferase 1 (DGAT1)

Linked pathways
Glycolysis via Dihydroxyacetone phosphate

References
PMID 8944226